A KEGG organism pathway
Organism: Campylobacter jejuni subsp. jejuni IA3902 (Prokaryotes > Bacteria > Campylobacterota > Campylobacter)
Projected from a reference pathway through KEGG orthologs, so not all of it need apply to this organism.

Reactions
  D-Glucose 1-phosphate => UDP-glucose. UTP + D-Glucose 1-phosphate <=> Diphosphate + UDP-glucose (R00289, EC 2.7.7.9). Catalysed by UTP--glucose-1-phosphate uridylyltransferase: galU (CJSA_1452).
  D-Glucose 1-phosphate <=> D-Glucose 6-phosphate (R08639, EC 5.4.2.2). Catalysed by phosphomannomutase / phosphoglucomutase: algC (CJSA_1338).
  D-Glucose 6-phosphate <=> D-Fructose 6-phosphate (R00771, EC 5.3.1.9). Catalysed by glucose-6-phosphate isomerase: pgi (CJSA_1451).

Name of this pathway: Starch and sucrose metabolism - Campylobacter jejuni subsp. jejuni IA3902
KEGG pathway cji00500
Class: Metabolism > Carbohydrate metabolism
